# Cardiolipin Biosynthesis CL(16:0/20:4(5Z,8Z,11Z,14Z)/18:0/20:4(5Z,8Z,11Z,14Z)) (SMP0092783, PW093804)

Organism: Rattus norvegicus
Category: Metabolic

## Description
Cardiolipin (CL) is an important component of the inner mitochondrial membrane where it constitutes about 20% of the total lipid composition. It is essential for the optimal function of numerous enzymes that are involved in mitochondrial energy metabolism (Wikipedia). Cardiolipin biosynthesis occurs mainly in the mitochondria, but there also exists an alternative synthesis route for CDP-diacylglycerol that takes place in the endoplasmic reticulum. This second route may supplement this pathway. All membrane-localized enzymes are coloured dark green in the image. First, dihydroxyacetone phosphate (or glycerone phosphate) from glycolysis is used by the cytosolic enzyme glycerol-3-phosphate dehydrogenase [NAD(+)] to synthesize sn-glycerol 3-phosphate. Second, the mitochondrial outer membrane enzyme glycerol-3-phosphate acyltransferase esterifies an acyl-group to the sn-1 position of sn-glycerol 3-phosphate to form 1-acyl-sn-glycerol 3-phosphate (lysophosphatidic acid or LPA). Third, the enzyme 1-acyl-sn-glycerol-3-phosphate acyltransferase converts LPA into phosphatidic acid (PA or 1,2-diacyl-sn-glycerol 3-phosphate) by esterifying an acyl-group to the sn-2 position of the glycerol backbone. PA is then transferred to the inner mitochondrial membrane to continue cardiolipin synthesis. Fourth, magnesium-dependent phosphatidate cytidylyltransferase catalyzes the conversion of PA into CDP-diacylglycerol. Fifth, CDP-diacylglycerol--glycerol-3-phosphate 3-phosphatidyltransferase synthesizes phosphatidylglycerophosphate (PGP). Sixth, phosphatidylglycerophosphatase and protein-tyrosine phosphatase dephosphorylates PGP to form phosphatidylglycerol (PG). Last, cardiolipin synthase catalyzes the synthesis of cardiolipin by transferring a phosphatidyl group from a second CDP-diacylglycerol to PG. It requires a divalent metal cation cofactor.

## Proteins
Phosphatidate cytidylyltransferase (Cds2, G3V8W2); Phosphatidylglycerophosphatase and protein-tyrosine phosphatase 1 (Ptpmt1, G3V7B6); CDP-diacylglycerol--glycerol-3-phosphate 3-phosphatidyltransferase (Pgs1, D4A5W8); Cardiolipin synthase (CMP-forming) (Crls1, Q5U2V5); Glycerol-3-phosphate dehydrogenase [NAD(+)] (Gpd1l, D3ZAP9); Glycerol-3-phosphate acyltransferase 2, mitochondrial (Gpat2, D3ZI76); 1-acylglycerol-3-phosphate O-acyltransferase 1

## Metabolites
Arachidonyl-CoA; CDP-DG(16:0/20:4(5Z,8Z,11Z,14Z)); CDP-DG(18:0/20:4(5Z,8Z,11Z,14Z)); CL(16:0/20:4(5Z,8Z,11Z,14Z)/18:0/20:4(5Z,8Z,11Z,14Z)); Coenzyme A; Cytidine monophosphate; Cytidine triphosphate; Dihydroxyacetone phosphate; Glycerol 3-phosphate; Hydrogen Ion; LPA(16:0/0:0); NAD; NADH; PA(16:0/20:4(5Z,8Z,11Z,14Z)); PG(16:0/20:4(5Z,8Z,11Z,14Z)); PGP(16:0/20:4(5Z,8Z,11Z,14Z)); Palmityl-CoA; Phosphate; Pyrophosphate; Water

## Reactions
1. NADH + Dihydroxyacetone phosphate + Hydrogen Ion => NAD + Glycerol 3-phosphate; enzyme: Glycerol-3-phosphate dehydrogenase [NAD(+)], cytoplasmic (Gpd1l)
2. Palmityl-CoA + Glycerol 3-phosphate => Coenzyme A + LPA(16:0/0:0); enzyme: Glycerol-3-phosphate acyltransferase 2, mitochondrial (Gpat2)
3. Arachidonyl-CoA + LPA(16:0/0:0) => Coenzyme A + PA(16:0/20:4(5Z,8Z,11Z,14Z)); enzyme: 1-acylglycerol-3-phosphate O-acyltransferase 1
4. Transport: PA(16:0/20:4(5Z,8Z,11Z,14Z)) [Mitochondrial Outer Membrane] => PA(16:0/20:4(5Z,8Z,11Z,14Z)) [Mitochondrial Inner Membrane]
5. Cytidine triphosphate + PA(16:0/20:4(5Z,8Z,11Z,14Z)) => CDP-DG(16:0/20:4(5Z,8Z,11Z,14Z)) + Pyrophosphate; enzyme: Phosphatidate cytidylyltransferase (Cds2); EC 2.7.7.41
6. CDP-DG(16:0/20:4(5Z,8Z,11Z,14Z)) + Glycerol 3-phosphate => Cytidine monophosphate + PGP(16:0/20:4(5Z,8Z,11Z,14Z)); enzyme: CDP-diacylglycerol--glycerol-3-phosphate 3-phosphatidyltransferase (Pgs1); EC 2.7.8.5
7. Water + PGP(16:0/20:4(5Z,8Z,11Z,14Z)) => PG(16:0/20:4(5Z,8Z,11Z,14Z)) + Phosphate; enzyme: Phosphatidylglycerophosphatase and protein-tyrosine phosphatase 1 (Ptpmt1)
8. PG(16:0/20:4(5Z,8Z,11Z,14Z)) + CDP-DG(18:0/20:4(5Z,8Z,11Z,14Z)) => Cytidine monophosphate + CL(16:0/20:4(5Z,8Z,11Z,14Z)/18:0/20:4(5Z,8Z,11Z,14Z)); enzyme: Cardiolipin synthase (CMP-forming) (Crls1)

## Linked pathways
Glycolysis via Dihydroxyacetone phosphate